De Novo Triacylglycerol Biosynthesis TG(14:0/22:2(13Z,16Z)/18:2(9Z,12Z)) (PW152936)

Organism: Bos taurus
Category: Metabolic
Propagated by homology from PW017570

Reactions among these elements
1. Dihydroxyacetone phosphate + NADH => Glycerol 3-phosphate + NAD; catalyst: Glycerol-3-phosphate dehydrogenase [NAD(+)], cytoplasmic (GPD1)
2. Tetradecanoyl-CoA  + Glycerol 3-phosphate => Coenzyme A + LysoPA(14:0/0:0); catalyst: Glycerol-3-phosphate acyltransferase (GNPAT), glycerol-3-phosphate acyltransferase
3. LysoPA(14:0/0:0) + Docosadienoyl-CoA => Coenzyme A + PA(14:0/22:2(13Z,16Z)); catalyst: 1-Acyl-sn-glycerol-3-phosphate acyltransferase (AGPAT1)
4. PA(14:0/22:2(13Z,16Z)) + Water => DG(14:0/22:2(13Z,16Z)/0:0) + Phosphate; catalyst: Phosphatidate phosphatase
5. DG(14:0/22:2(13Z,16Z)/0:0) + Linoleoyl-CoA => TG(14:0/22:2(13Z,16Z)/18:2(9Z,12Z)) + Coenzyme A; catalyst: Diacylglycerol O-acyltransferase

Proteins
Glycerol-3-phosphate dehydrogenase [NAD(+)], cytoplasmic (GPD1, Q5EA88)

Metabolites
Coenzyme A; DG(14:0/22:2(13Z,16Z)/0:0); Dihydroxyacetone phosphate; Docosadienoyl-CoA; Glycerol 3-phosphate; Hydrogen Ion; Linoleoyl-CoA; LysoPA(14:0/0:0); NAD; NADH; PA(14:0/22:2(13Z,16Z)); Phosphate; Tetradecanoyl-CoA ; TG(14:0/22:2(13Z,16Z)/18:2(9Z,12Z)); Water

Summary
A triglyceride (TG, triacylglycerol, TAG, or triacylglyceride) is an ester derived from glycerol and three fatty acids. Triglycerides are the main constituents of body fat in humans and other animals, as well as vegetable fat. They are also present in the blood to enable the bidirectional transference of adipose fat and blood glucose from the liver, and are a major component of human skin oils. (Wikipedia) De novo biosynthesis of triglycerides is also known as the phosphatidic acid pathway, and it is mainly associated with the liver and adipose tissue. All membrane-localized enzymes are coloured dark green in the image. First, dihydroxyacetone phosphate (or glycerone phosphate) from glycolysis is used by the cytosolic enzyme glycerol-3-phosphate dehydrogenase [NAD(+)] to synthesize sn-glycerol 3-phosphate. Second, the mitochondrial outer membrane enzyme glycerol-3-phosphate acyltransferase esterifies an acyl-group to the sn-1 position of sn-glycerol 3-phosphate to form 1-acyl-sn-glycerol 3-phosphate (lysophosphatidic acid or LPA). The next three steps are localized to the endoplasmic reticulum membrane. The enzyme 1-acyl-sn-glycerol-3-phosphate acyltransferase converts LPA into phosphatidic acid (1,2-diacyl-sn-glycerol 3-phosphate) by esterifying an acyl-group to the sn-2 position of the glycerol backbone. Next, magnesium-dependent phosphatidate phosphatase catalyzes the conversion of phosphatidic acid into diacylglycerol. Last, the enzyme diacylglycerol O-acyltransferase synthesizes triacylglycerol from diacylglycerol and a fatty acyl-CoA.